Bile acid metabolism in Cutibacterium acnes HL056PA1
Subsystem of AGORA2 Cutibacterium acnes HL056PA1, a genome-scale metabolic model of Cutibacterium acnes HL056PA1, version 2.01. It holds 3 reactions and 3 genes.

- 7alpha,12alpha-Dihydroxy-3-oxochol-4-enoate ⇌ H2O + 12alpha-Hydroxy-3-oxochola-4,6-dienoate in the cytosol. 7alpha,12alpha-dihydroxy-3-oxochol-4-enoate hydro-lyase, encoded by WP_002520086.1.
- Glycodeoxycholic Acid + H2O → deoxycholic acid + Glycine + H+ in the extracellular space. Glycodeoxycholate hydrolysis by bile salt hydrolase (EC 3.5.1.24), encoded by WP_002519882.1 or WP_002520416.1.
- H2O + Taurodeoxycholic acid → deoxycholic acid + Taurine in the extracellular space. Taurodeoxycholate hydrolysis by bile salt hydrolase (EC 3.5.1.24), encoded by WP_002519882.1 or WP_002520416.1.